# Cardiolipin Biosynthesis CL(16:0/20:0/20:0/24:0) (SMP0206916)

Organism: Homo sapiens
Category: Metabolite Pathway / Metabolic

## Description
Cardiolipin (CL) is an important component of the inner mitochondrial membrane where it constitutes about 20% of the total lipid composition. It is essential for the optimal function of numerous enzymes that are involved in mitochondrial energy metabolism (Wikipedia). Cardiolipin biosynthesis occurs mainly in the mitochondria, but there also exists an alternative synthesis route for CDP-diacylglycerol that takes place in the endoplasmic reticulum. This second route may supplement this pathway. All membrane-localized enzymes are coloured dark green in the image. First, dihydroxyacetone phosphate (or glycerone phosphate) from glycolysis is used by the cytosolic enzyme glycerol-3-phosphate dehydrogenase [NAD(+)] to synthesize sn-glycerol 3-phosphate. Second, the mitochondrial outer membrane enzyme glycerol-3-phosphate acyltransferase esterifies an acyl-group to the sn-1 position of sn-glycerol 3-phosphate to form 1-acyl-sn-glycerol 3-phosphate (lysophosphatidic acid or LPA). Third, the enzyme 1-acyl-sn-glycerol-3-phosphate acyltransferase converts LPA into phosphatidic acid (PA or 1,2-diacyl-sn-glycerol 3-phosphate) by esterifying an acyl-group to the sn-2 position of the glycerol backbone. PA is then transferred to the inner mitochondrial membrane to continue cardiolipin synthesis. Fourth, magnesium-dependent phosphatidate cytidylyltransferase catalyzes the conversion of PA into CDP-diacylglycerol. Fifth, CDP-diacylglycerol--glycerol-3-phosphate 3-phosphatidyltransferase synthesizes phosphatidylglycerophosphate (PGP). Sixth, phosphatidylglycerophosphatase and protein-tyrosine phosphatase dephosphorylates PGP to form phosphatidylglycerol (PG). Last, cardiolipin synthase catalyzes the synthesis of cardiolipin by transferring a phosphatidyl group from a second CDP-diacylglycerol to PG. It requires a divalent metal cation cofactor.

## References
PMID 16678169, PMID 21173190, PMID 22409430, PMID 16460752, PMID 24549054, PMID 7772607, PMID 14702039, PMID 17974005